Path2Models BMID000000141396: Amino sugar and nucleotide sugar metabolism
Organism: Liberibacter asiaticus (strain psy62)
13 reactions and 9 genes.
The model assigns no subsystems; reactions are grouped by the KEGG pathway of their KEGG reaction, so a group may be only a fragment of its pathway. Arrows are two-way because the pipeline did not curate directions.

1. UTP:alpha-D-glucose-1-phosphate uridylyltransferase, EC 2.7.7.9
   H(+) + diphosphate(3-) + UDP-D-glucose(2-) ⇌ H(+) + UTP (3-) + alpha-D-glucose 1-phosphate(2-)  (intracellular)
   Genes: CLIBASIA_01250

2. alpha-D-Glucose 1-phosphate 1,6-phosphomutase, EC 5.4.2.10, 5.4.2.2, 5.4.2.5, 5.4.2.6, 5.4.2.8
   alpha-D-glucose 6-phosphate(2-) ⇌ alpha-D-glucose 1-phosphate(2-)  (intracellular)
   Genes: CLIBASIA_05045

3. UTP:N-acetyl-alpha-D-glucosamine-1-phosphate uridylyltransferase, EC 2.7.7.23
   H(+) + diphosphate(3-) + UDP-N-acetyl-alpha-D-glucosamine(2-) ⇌ H(+) + UTP (3-) + N-acetyl-alpha-D-glucosamine 1-phosphate(2-)  (intracellular)
   Genes: CLIBASIA_04205

4. Acetyl-CoA:D-glucosamine-1-phosphate N-acetyltransferase, EC 2.3.1.157
   H(+) + CoA + N-acetyl-alpha-D-glucosamine 1-phosphate(2-) ⇌ acetyl-CoA(4-) + alpha-D-glucosamine 1-phosphate(1-)  (intracellular)
   Genes: CLIBASIA_04205

5. D-Glucosamine 1-phosphate 1,6-phosphomutase, EC 5.4.2.10, 5.4.2.2
   alpha-D-glucosamine 1-phosphate(1-) ⇌ 2-ammonio-2-deoxy-D-glucopyranose 6-phosphate(1-)  (intracellular)
   Genes: CLIBASIA_02155

6. L-glutamine:D-fructose-6-phosphate isomerase (deaminating), EC 2.6.1.16
   L-glutamine zwitterion + beta-D-fructofuranose 6-phosphate(2-) ⇌ 2-ammonio-2-deoxy-D-glucopyranose 6-phosphate(1-) + L-glutamate  (intracellular)
   Genes: CLIBASIA_04210

7. D-glucosamine-6-phosphate aminohydrolase (ketol isomerizing), EC 3.5.99.6
   H2O + 2-ammonio-2-deoxy-D-glucopyranose 6-phosphate(1-) ⇌ NH4(+) + beta-D-fructofuranose 6-phosphate(2-)  (intracellular)
   Genes: CLIBASIA_04210

8. UDP-glucose 4-epimerase, EC 5.1.3.2
   UDP-D-glucose(2-) ⇌ UDP-alpha-D-galactose  (intracellular)
   Genes: CLIBASIA_01065

9. Phosphoenolpyruvate:UDP-N-acetyl-D-glucosamine 1-carboxyvinyl-transferase, EC 2.5.1.7
   UDP-N-acetyl-alpha-D-glucosamine(2-) + phosphoenolpyruvate ⇌ UDP-N-acetyl-3-O-(1-carboxylatovinyl)-alpha-D-glucosamine + phosphate  (intracellular)
   Genes: CLIBASIA_04130

10. UDP-N-acetylmuramate:NADP+ oxidoreductase, EC 1.1.1.158
   H(+) + NADH(2-) + UDP-N-acetyl-3-O-(1-carboxylatovinyl)-alpha-D-glucosamine ⇌ UDP-N-acetyl-alpha-D-muramate + NAD(+)  (intracellular)
   Genes: CLIBASIA_04985

11. UDP-N-acetylmuramate:NADP+ oxidoreductase, EC 1.1.1.158
   H(+) + UDP-N-acetyl-3-O-(1-carboxylatovinyl)-alpha-D-glucosamine + NADPH ⇌ NADP(+) + UDP-N-acetyl-alpha-D-muramate  (intracellular)
   Genes: CLIBASIA_04985

12. ATP:alpha-D-glucose 6-phosphotransferase, EC 2.7.1.1, 2.7.1.2
   H(+) + alpha-D-glucose 6-phosphate(2-) + ADP ⇌ ATP + alpha-D-glucose  (intracellular)
   Genes: CLIBASIA_00825

13. Polyphosphate:D-glucose 6-phosphotransferase, EC 2.7.1.63
   an oligophosphate + alpha-D-glucose ⇌ an oligophosphate + alpha-D-glucose 6-phosphate(2-)  (intracellular)
   Genes: CLIBASIA_00825